One subsystem of tarmodel_spmobe4 (hongzhonglu/AlphaGEM), a genome-scale metabolic model of an organism or community that the file does not name: 10 reactions and 28 genes.

- H+ + indol-3-ylacetaldehyde + NADH => NAD + tryptophol in the cytosol. aldehyde dehydrogenase (tryptophol, NAD) (EC 1.1.1.-, 1.1.1.1, 1.1.1.284), encoded by P78870 or O94564 or Q9P6I8 or O42909 or O74822 or Q9P7F4 or Q9C0Y6 or O74540 or P36624 or Q10488 or P00332 or O74489. PMID 12702265.
- H+ + indol-3-ylacetaldehyde + NADH => NAD + tryptophol in the mitochondrion. aldehyde dehydrogenase (tryptophol, NAD) (EC 1.1.1.1), encoded by Q09669 or P78870 or O94564 or Q9P6I8 or O42909 or O74822 or Q9P7F4 or Q9C0Y6 or O74540 or P36624 or Q10488 or P00332 or O74489. PMID 12499363.
- formaldehyde + glutathione + NAD => H+ + NADH + S-formylglutathione in the cytosol. formaldehyde dehydrogenase (EC 1.1.1.-, 1.1.1.1, 1.1.1.284), encoded by P78870 or Q9P6I8 or O74822 or O42909 or Q9P7F4 or Q9C0Y6 or O74540 or O94564 or P36624 or Q10488 or P00332 or O74489.
- 3-(4-hydroxyphenyl)pyruvate + L-glutamate <=> 2-oxoglutarate + L-tyrosine in the cytosol. tyrosine transaminase (EC 2.6.1.39, 2.6.1.57), encoded by O94570 or Q9Y7S6 or O14192 or P36605 or Q10089 or O13940 or Q9P7L5 or Q9US34 or O74548 or O13837 or O94492 or O94431 or O94562. PMID 9491082, 9491083.
- 3-(4-hydroxyphenyl)pyruvate + L-glutamate => 2-oxoglutarate + L-tyrosine in the compartment p. tyrosine transaminase (EC 2.6.1.1), encoded by O94320 or O42652.
- H2O + O(4)-phospho-L-tyrosine => L-tyrosine + phosphate in the cytosol. acid phosphatase / phosphotransferase, no gene assigned. added after the Biolog update (PR #149); rhea:30863;O(4)-phospho-L-tyrosine_P Source
- 3-(4-hydroxyphenyl)pyruvate + oxygen => CO2 + homogentisate in the cytosol. 4-Hydroxyphenylpyruvate:oxygen oxidoreductase (hydroxylating,decarboxylating) (EC 1.13.11.27), no gene assigned. added after the Biolog update (PR #149); rhea:16189;L-tyrosine_N Source
- oxygen + homogentisate => H+ + 4-maleylacetoacetate in the cytosol. Homogentisate:oxygen 1,2-oxidoreductase (decyclizing) (EC 1.13.11.5), no gene assigned. added after the Biolog update (PR #149); rhea:15449;L-tyrosine_N Source
- 4-maleylacetoacetate => 4-fumarylacetoacetate in the cytosol. 4-Maleylacetoacetate cis-trans-isomerase (EC 5.2.1.2), no gene assigned. added after the Biolog update (PR #149); rhea:14817;L-tyrosine_N Source
- H2O + 4-fumarylacetoacetate => fumarate + H+ + acetoacetate in the cytosol. 4-fumarylacetoacetate fumarylhydrolase (EC 3.7.1.2), no gene assigned. added after the Biolog update (PR #149); rhea:10244;L-tyrosine_N Source

Genes: P78870, O94564, Q9P6I8, O42909, O74822, Q9P7F4, Q9C0Y6, O74540, P36624, Q10488, P00332, O74489, Q09669, O94570, Q9Y7S6, O14192, P36605, Q10089, O13940, Q9P7L5, Q9US34, O74548, O13837, O94492, O94431, O94562, O94320, O42652

Subsystem: Tyrosine metabolism